Arachidonic acid metabolism in Homo sapiens
Subsystem of blankName (saracardoso/Metabolic_Models), a genome-scale metabolic model of Homo sapiens. It holds 118 reactions and 107 genes.

1. MAR00931, EC 1.14.14.1
   arachidonate + H+ + NADPH + O2 → 7-HETE + H2O + NADP+  (cytosol)
   Genes: CYP3A43 or CYP2D6 or CYP3A5 or CYP2C18 or CYP2E1 or CYP2J2 or CYP19A1 or CYP1B1 or CYP2C9 or CYP2C8 or CYP1A1 or CYP1A2 or CYP4B1 or CYP2U1 or CYP3A4 or CYP3A7 or CYP2C19 or CYP2S1 or CYP4F11 or CYP4Z1 or CYP4F12 or CYP4X1 or CYP4F8 or CYP2B6 or CYP2F1 or CYP2A13 or CYP2A7 or CYP2A6 or CYP3A7-CYP3A51P

2. MAR00932, EC 1.14.14.1
   arachidonate + H+ + NADPH + O2 → 8-HETE + H2O + NADP+  (cytosol)
   Genes: CYP3A43 or CYP2D6 or CYP3A5 or CYP2C18 or CYP2E1 or CYP2J2 or CYP19A1 or CYP1B1 or CYP2C9 or CYP2C8 or CYP1A1 or CYP1A2 or CYP4B1 or CYP2U1 or CYP3A4 or CYP3A7 or CYP2C19 or CYP2S1 or CYP4F11 or CYP4Z1 or CYP4F12 or CYP4X1 or CYP4F8 or CYP2B6 or CYP2F1 or CYP2A13 or CYP2A7 or CYP2A6 or CYP3A7-CYP3A51P

3. MAR00933, EC 1.14.14.1
   arachidonate + H+ + NADPH + O2 → 9-HETE + H2O + NADP+  (cytosol)
   Genes: CYP3A43 or CYP2D6 or CYP3A5 or CYP2C18 or CYP2E1 or CYP2J2 or CYP19A1 or CYP1B1 or CYP2C9 or CYP2C8 or CYP1A1 or CYP1A2 or CYP4B1 or CYP2U1 or CYP3A4 or CYP3A7 or CYP2C19 or CYP2S1 or CYP4F11 or CYP4Z1 or CYP4F12 or CYP4X1 or CYP4F8 or CYP2B6 or CYP2F1 or CYP2A13 or CYP2A7 or CYP2A6 or CYP3A7-CYP3A51P

4. MAR00934, EC 1.14.14.1
   arachidonate + H+ + NADPH + O2 → 10-HETE + H2O + NADP+  (cytosol)
   Genes: CYP3A43 or CYP2D6 or CYP3A5 or CYP2C18 or CYP2E1 or CYP2J2 or CYP19A1 or CYP1B1 or CYP2C9 or CYP2C8 or CYP1A1 or CYP1A2 or CYP4B1 or CYP2U1 or CYP3A4 or CYP3A7 or CYP2C19 or CYP2S1 or CYP4F11 or CYP4Z1 or CYP4F12 or CYP4X1 or CYP4F8 or CYP2B6 or CYP2F1 or CYP2A13 or CYP2A7 or CYP2A6 or CYP3A7-CYP3A51P Closed in the default model.

5. MAR00935, EC 1.14.14.1
   arachidonate + H+ + NADPH + O2 → 11-HETE + H2O + NADP+  (cytosol)
   Genes: CYP3A43 or CYP2D6 or CYP3A5 or CYP2C18 or CYP2E1 or CYP2J2 or CYP19A1 or CYP1B1 or CYP2C9 or CYP2C8 or CYP1A1 or CYP1A2 or CYP4B1 or CYP2U1 or CYP3A4 or CYP3A7 or CYP2C19 or CYP2S1 or CYP4F11 or CYP4Z1 or CYP4F12 or CYP4X1 or CYP4F8 or CYP2B6 or CYP2F1 or CYP2A13 or CYP2A7 or CYP2A6 or CYP3A7-CYP3A51P

6. MAR00936, EC 1.14.14.1
   arachidonate + H+ + NADPH + O2 → 13-HETE + H2O + NADP+  (cytosol)
   Genes: CYP3A43 or CYP2D6 or CYP3A5 or CYP2C18 or CYP2E1 or CYP2J2 or CYP19A1 or CYP1B1 or CYP2C9 or CYP2C8 or CYP1A1 or CYP1A2 or CYP4B1 or CYP2U1 or CYP3A4 or CYP3A7 or CYP2C19 or CYP2S1 or CYP4F11 or CYP4Z1 or CYP4F12 or CYP4X1 or CYP4F8 or CYP2B6 or CYP2F1 or CYP2A13 or CYP2A7 or CYP2A6 or CYP3A7-CYP3A51P

7. MAR00937, EC 1.14.14.1
   arachidonate + H+ + NADPH + O2 → 16(R)-HETE + H2O + NADP+  (cytosol)
   Genes: CYP3A43 or CYP2D6 or CYP3A5 or CYP2C18 or CYP2E1 or CYP2J2 or CYP19A1 or CYP1B1 or CYP2C9 or CYP2C8 or CYP1A1 or CYP1A2 or CYP4B1 or CYP2U1 or CYP3A4 or CYP3A7 or CYP2C19 or CYP2S1 or CYP4F11 or CYP4Z1 or CYP4F12 or CYP4X1 or CYP4F8 or CYP2B6 or CYP2F1 or CYP2A13 or CYP2A7 or CYP2A6
   KEGG R07054; MetaNetX MNXR110764

8. MAR00938, EC 1.14.14.1
   arachidonate + H+ + NADPH + O2 → 17-HETE + H2O + NADP+  (cytosol)
   Genes: CYP3A43 or CYP2D6 or CYP3A5 or CYP2C18 or CYP2E1 or CYP2J2 or CYP19A1 or CYP1B1 or CYP2C9 or CYP2C8 or CYP1A1 or CYP1A2 or CYP4B1 or CYP2U1 or CYP3A4 or CYP3A7 or CYP2C19 or CYP2S1 or CYP4F11 or CYP4Z1 or CYP4F12 or CYP4X1 or CYP4F8 or CYP2B6 or CYP2F1 or CYP2A13 or CYP2A7 or CYP2A6 or CYP3A7-CYP3A51P

9. MAR00939, EC 1.14.14.1
   arachidonate + H+ + NADPH + O2 → 18-HETE + H2O + NADP+  (cytosol)
   Genes: CYP3A43 or CYP2D6 or CYP3A5 or CYP2C18 or CYP2E1 or CYP2J2 or CYP19A1 or CYP1B1 or CYP2C9 or CYP2C8 or CYP1A1 or CYP1A2 or CYP4B1 or CYP2U1 or CYP3A4 or CYP3A7 or CYP2C19 or CYP2S1 or CYP4F11 or CYP4Z1 or CYP4F12 or CYP4X1 or CYP4F8 or CYP2B6 or CYP2F1 or CYP2A13 or CYP2A7 or CYP2A6 or CYP3A7-CYP3A51P

10. MAR00940, EC 1.14.14.1
   arachidonate + H+ + NADPH + O2 → 19(S)-HETE + H2O + NADP+  (cytosol)
   Genes: CYP3A43 or CYP2D6 or CYP3A5 or CYP2C18 or CYP2E1 or CYP2J2 or CYP19A1 or CYP1B1 or CYP2C9 or CYP2C8 or CYP1A1 or CYP1A2 or CYP4B1 or CYP2U1 or CYP3A4 or CYP3A7 or CYP2C19 or CYP2S1 or CYP4F11 or CYP4Z1 or CYP4F12 or CYP4X1 or CYP4F8 or CYP2B6 or CYP2F1 or CYP2A13 or CYP2A7 or CYP2A6
   KEGG R07046; MetaNetX MNXR110756

11. MAR00941, EC 1.14.15.3
   arachidonate + H+ + NADPH + O2 → 20-hydroxy-arachidonate + H2O + NADP+  (cytosol)
   Genes: CYP4A22 or CYP4A11
   KEGG R07041; MetaNetX MNXR110751 Closed in the default model.

12. MAR00942, EC 1.14.14.1
   arachidonate + H+ + NADPH + O2 → 5,6-EET + H2O + NADP+  (cytosol)
   Genes: CYP3A43 or CYP2D6 or CYP3A5 or CYP2C18 or CYP2E1 or CYP2J2 or CYP19A1 or CYP1B1 or CYP2C9 or CYP2C8 or CYP1A1 or CYP1A2 or CYP4B1 or CYP2U1 or CYP3A4 or CYP3A7 or CYP2C19 or CYP2S1 or CYP4F11 or CYP4Z1 or CYP4F12 or CYP4X1 or CYP4F8 or CYP2B6 or CYP2F1 or CYP2A13 or CYP2A7 or CYP2A6
   KEGG R07052; MetaNetX MNXR110762 Closed in the default model.

13. MAR00945, EC 3.3.2.9, 3.3.2.10
   5,6-EET + H2O → 5,6-DHET  (cytosol)
   Genes: EPHX2 or EPHX1
   KEGG R07111; MetaNetX MNXR110819

14. MAR00943, EC 1.14.14.1
   arachidonate + FADH2 + O2 → 5,6-EET + FAD + H2O  (cytosol)
   Genes: CYP3A43 or CYP2D6 or CYP3A5 or CYP2C18 or CYP2E1 or CYP2J2 or CYP19A1 or CYP1B1 or CYP2C9 or CYP2C8 or CYP1A1 or CYP1A2 or CYP4B1 or CYP2U1 or CYP3A4 or CYP3A7 or CYP2C19 or CYP2S1 or CYP4F11 or CYP4Z1 or CYP4F12 or CYP4X1 or CYP4F8 or CYP2B6 or CYP2F1 or CYP2A13 or CYP2A7 or CYP2A6 or CYP3A7-CYP3A51P
   Evidence: PMID 8651708
   MetaNetX MNXR103862 Closed in the default model.

15. MAR00944, EC 1.14.14.1
   arachidonate + FADH2 + O2 → 5,6-EET + FAD + H2O  (endoplasmic reticulum)
   Genes: CYP3A43 or CYP2D6 or CYP3A5 or CYP2C18 or CYP2E1 or CYP2J2 or CYP19A1 or CYP1B1 or CYP2C9 or CYP2C8 or CYP1A1 or CYP1A2 or CYP4B1 or CYP2U1 or CYP3A4 or CYP3A7 or CYP2C19 or CYP2S1 or CYP4F11 or CYP4Z1 or CYP4F12 or CYP4X1 or CYP4F8 or CYP2B6 or CYP2F1 or CYP2A13 or CYP2A7 or CYP2A6 or CYP3A7-CYP3A51P
   Evidence: PMID 8651708
   MetaNetX MNXR103862

16. MAR00946, EC 1.14.14.1
   arachidonate + H+ + NADPH + O2 → 8,9-EET + H2O + NADP+  (cytosol)
   Genes: CYP3A43 or CYP2D6 or CYP3A5 or CYP2C18 or CYP2E1 or CYP2J2 or CYP19A1 or CYP1B1 or CYP2C9 or CYP2C8 or CYP1A1 or CYP1A2 or CYP4B1 or CYP2U1 or CYP3A4 or CYP3A7 or CYP2C19 or CYP2S1 or CYP4F11 or CYP4Z1 or CYP4F12 or CYP4X1 or CYP4F8 or CYP2B6 or CYP2F1 or CYP2A13 or CYP2A7 or CYP2A6
   KEGG R07051; MetaNetX MNXR110761 Closed in the default model.

17. MAR00949, EC 3.3.2.9, 3.3.2.10
   8,9-EET + H2O → 8,9-DHET  (cytosol)
   Genes: EPHX2 or EPHX1
   KEGG R07110; MetaNetX MNXR110818

18. MAR00947, EC 1.14.14.1
   arachidonate + FADH2 + O2 → 8,9-EET + FAD + H2O  (cytosol)
   Genes: CYP3A43 or CYP2D6 or CYP3A5 or CYP2C18 or CYP2E1 or CYP2J2 or CYP19A1 or CYP1B1 or CYP2C9 or CYP2C8 or CYP1A1 or CYP1A2 or CYP4B1 or CYP2U1 or CYP3A4 or CYP3A7 or CYP2C19 or CYP2S1 or CYP4F11 or CYP4Z1 or CYP4F12 or CYP4X1 or CYP4F8 or CYP2B6 or CYP2F1 or CYP2A13 or CYP2A7 or CYP2A6 or CYP3A7-CYP3A51P
   Evidence: PMID 8651708
   MetaNetX MNXR103864 Closed in the default model.

19. MAR00948, EC 1.14.14.1
   arachidonate + FADH2 + O2 → 8,9-EET + FAD + H2O  (endoplasmic reticulum)
   Genes: CYP3A43 or CYP2D6 or CYP3A5 or CYP2C18 or CYP2E1 or CYP2J2 or CYP19A1 or CYP1B1 or CYP2C9 or CYP2C8 or CYP1A1 or CYP1A2 or CYP4B1 or CYP2U1 or CYP3A4 or CYP3A7 or CYP2C19 or CYP2S1 or CYP4F11 or CYP4Z1 or CYP4F12 or CYP4X1 or CYP4F8 or CYP2B6 or CYP2F1 or CYP2A13 or CYP2A7 or CYP2A6 or CYP3A7-CYP3A51P
   Evidence: PMID 8651708
   MetaNetX MNXR103864

20. MAR00950, EC 1.14.14.1
   arachidonate + H+ + NADPH + O2 → 11,12-EET + H2O + NADP+  (cytosol)
   Genes: CYP3A43 or CYP2D6 or CYP3A5 or CYP2C18 or CYP2E1 or CYP2J2 or CYP19A1 or CYP1B1 or CYP2C9 or CYP2C8 or CYP1A1 or CYP1A2 or CYP4B1 or CYP2U1 or CYP3A4 or CYP3A7 or CYP2C19 or CYP2S1 or CYP4F11 or CYP4Z1 or CYP4F12 or CYP4X1 or CYP4F8 or CYP2B6 or CYP2F1 or CYP2A13 or CYP2A7 or CYP2A6
   KEGG R07050; MetaNetX MNXR110760 Closed in the default model.

21. MAR00953, EC 3.3.2.9, 3.3.2.10
   11,12-EET + H2O → 11,12-DHET  (cytosol)
   Genes: EPHX2 or EPHX1
   KEGG R07109; MetaNetX MNXR110817

22. MAR01065, EC 1.1.1.35, 1.3.3.6, 2.3.1.154, 2.3.1.16, 3.1.2.2, 4.2.1.17, 5.1.99.4, 6.2.1.-
   11,12-EET + ATP + CoA + 2 H2O + NAD+ + O2 → 9,10-epoxy-(6Z,12Z)-octadecadienoic acid + acetyl-CoA + AMP + H2O2 + NADH + PPi  (cytosol)
   Genes: ACAA1 or HSD17B10 or HADHA or ACOX3 or ACOT7 or ACOT8 or ACOT2 or ECHS1 or SLC27A1 or HSD17B4 or BAAT or HADHB or HADH or SLC27A2 or SLC27A3 or AASDH or ACOX1 or ACSF2 or SLC27A4 or ACAA2 or ACSF3 or ACOT4 or ACOT1 or AMACR

23. MAR01066, EC 1.1.1.35, 1.3.3.6, 2.3.1.154, 2.3.1.16, 3.1.2.2, 4.2.1.17, 5.1.99.4, 6.2.1.-
   9,10-epoxy-(6Z,12Z)-octadecadienoic acid + ATP + CoA + 2 H2O + NAD+ + O2 → 7,8-epoxy-(4Z,10Z)-hexadecadienoic acid + acetyl-CoA + AMP + 2 H+ + H2O2 + NADH + PPi  (cytosol)
   Genes: ACAA1 or HSD17B10 or HADHA or ACOX3 or ACOT7 or ACOT8 or ACOT2 or ECHS1 or SLC27A1 or HSD17B4 or BAAT or HADHB or HADH or SLC27A2 or SLC27A3 or AASDH or ACOX1 or ACSF2 or SLC27A4 or ACAA2 or ACSF3 or ACOT4 or ACOT1 or AMACR

24. MAR01067, EC 1.1.1.35, 1.3.3.6, 2.3.1.154, 2.3.1.16, 3.1.2.2, 4.2.1.17, 5.1.99.4, 6.2.1.-
   7,8-epoxy-(4Z,10Z)-hexadecadienoic acid + ATP + CoA + 2 H2O + NAD+ + O2 → 5,6-epoxy-(8Z)-tetradecenoic acid + acetyl-CoA + AMP + H2O2 + NADH + PPi  (cytosol)
   Genes: ACAA1 or HSD17B10 or HADHA or ACOX3 or ACOT7 or ACOT8 or ACOT2 or ECHS1 or SLC27A1 or HSD17B4 or BAAT or HADHB or HADH or SLC27A2 or SLC27A3 or AASDH or ACOX1 or ACSF2 or SLC27A4 or ACAA2 or ACSF3 or ACOT4 or ACOT1 or AMACR

25. MAR00951, EC 1.14.14.1
   arachidonate + FADH2 + O2 → 11,12-EET + FAD + H2O  (cytosol)
   Genes: CYP3A43 or CYP2D6 or CYP3A5 or CYP2C18 or CYP2E1 or CYP2J2 or CYP19A1 or CYP1B1 or CYP2C9 or CYP2C8 or CYP1A1 or CYP1A2 or CYP4B1 or CYP2U1 or CYP3A4 or CYP3A7 or CYP2C19 or CYP2S1 or CYP4F11 or CYP4Z1 or CYP4F12 or CYP4X1 or CYP4F8 or CYP2B6 or CYP2F1 or CYP2A13 or CYP2A7 or CYP2A6 or CYP3A7-CYP3A51P
   Evidence: PMID 8651708
   MetaNetX MNXR103863 Closed in the default model.

26. MAR00954, EC 1.14.14.1
   arachidonate + H+ + NADPH + O2 → 14,15-EET + H2O + NADP+  (cytosol)
   Genes: CYP3A43 or CYP2D6 or CYP3A5 or CYP2C18 or CYP2E1 or CYP2J2 or CYP19A1 or CYP1B1 or CYP2C9 or CYP2C8 or CYP1A1 or CYP1A2 or CYP4B1 or CYP2U1 or CYP3A4 or CYP3A7 or CYP2C19 or CYP2S1 or CYP4F11 or CYP4Z1 or CYP4F12 or CYP4X1 or CYP4F8 or CYP2B6 or CYP2F1 or CYP2A13 or CYP2A7 or CYP2A6
   KEGG R07048; MetaNetX MNXR110758 Closed in the default model.

27. MAR00957, EC 3.3.2.9, 3.3.2.10
   14,15-EET + H2O → 14,15-DHET  (cytosol)
   Genes: EPHX2 or EPHX1
   KEGG R07108; MetaNetX MNXR110816

28. MAR01068, EC 1.1.1.35, 1.3.3.6, 2.3.1.154, 2.3.1.16, 3.1.2.2, 4.2.1.17, 5.1.99.4, 6.2.1.-
   14,15-EET + ATP + CoA + 2 H2O + NAD+ + O2 → 12,13-epoxy-(6Z,9Z)-octadecadienoic acid + acetyl-CoA + AMP + H2O2 + NADH + PPi  (cytosol)
   Genes: ACAA1 or HSD17B10 or HADHA or ACOX3 or ACOT7 or ACOT8 or ACOT2 or ECHS1 or SLC27A1 or HSD17B4 or BAAT or HADHB or HADH or SLC27A2 or SLC27A3 or AASDH or ACOX1 or ACSF2 or SLC27A4 or ACAA2 or ACSF3 or ACOT4 or ACOT1 or AMACR

29. MAR01069, EC 1.1.1.35, 1.3.3.6, 2.3.1.154, 2.3.1.16, 3.1.2.2, 4.2.1.17, 5.1.99.4, 6.2.1.-
   12,13-epoxy-(6Z,9Z)-octadecadienoic acid + ATP + CoA + 2 H2O + NAD+ + O2 → 10,11-epoxy-(4Z,7Z)-hexadecadienoic acid + acetyl-CoA + AMP + 2 H+ + H2O2 + NADH + PPi  (cytosol)
   Genes: ACAA1 or HSD17B10 or HADHA or ACOX3 or ACOT7 or ACOT8 or ACOT2 or ECHS1 or SLC27A1 or HSD17B4 or BAAT or HADHB or HADH or SLC27A2 or SLC27A3 or AASDH or ACOX1 or ACSF2 or SLC27A4 or ACAA2 or ACSF3 or ACOT4 or ACOT1 or AMACR

30. MAR01070, EC 1.1.1.35, 1.3.3.6, 2.3.1.154, 2.3.1.16, 3.1.2.2, 4.2.1.17, 5.1.99.4, 6.2.1.-
   10,11-epoxy-(4Z,7Z)-hexadecadienoic acid + ATP + CoA + H+ + 2 H2O + NAD+ + O2 → 8,9-epoxy-(5Z)-tetradecenoic acid + acetyl-CoA + AMP + H2O2 + NADH + PPi  (cytosol)
   Genes: ACAA1 or HSD17B10 or HADHA or ACOX3 or ACOT7 or ACOT8 or ACOT2 or ECHS1 or SLC27A1 or HSD17B4 or BAAT or HADHB or HADH or SLC27A2 or SLC27A3 or AASDH or ACOX1 or ACSF2 or SLC27A4 or ACAA2 or ACSF3 or ACOT4 or ACOT1 or AMACR

31. MAR00955, EC 1.14.14.1
   arachidonate + FADH2 + O2 → 14,15-EET + FAD + H2O  (cytosol)
   Genes: CYP3A43 or CYP2D6 or CYP3A5 or CYP2C18 or CYP2E1 or CYP2J2 or CYP19A1 or CYP1B1 or CYP2C9 or CYP2C8 or CYP1A1 or CYP1A2 or CYP4B1 or CYP2U1 or CYP3A4 or CYP3A7 or CYP2C19 or CYP2S1 or CYP4F11 or CYP4Z1 or CYP4F12 or CYP4X1 or CYP4F8 or CYP2B6 or CYP2F1 or CYP2A13 or CYP2A7 or CYP2A6 or CYP3A7-CYP3A51P
   Evidence: PMID 8651708
   MetaNetX MNXR103865 Closed in the default model.

32. MAR00956, EC 1.14.14.1
   arachidonate + FADH2 + O2 → 14,15-EET + FAD + H2O  (endoplasmic reticulum)
   Genes: CYP3A43 or CYP2D6 or CYP3A5 or CYP2C18 or CYP2E1 or CYP2J2 or CYP19A1 or CYP1B1 or CYP2C9 or CYP2C8 or CYP1A1 or CYP1A2 or CYP4B1 or CYP2U1 or CYP3A4 or CYP3A7 or CYP2C19 or CYP2S1 or CYP4F11 or CYP4Z1 or CYP4F12 or CYP4X1 or CYP4F8 or CYP2B6 or CYP2F1 or CYP2A13 or CYP2A7 or CYP2A6 or CYP3A7-CYP3A51P
   Evidence: PMID 8651708
   MetaNetX MNXR103865

33. MAR00958, EC 1.13.11.34
   arachidonate + O2 → 5(S)-HPETE  (cytosol)
   Genes: ALOX5
   Evidence: PMID 3118366, 3164719, 3006030
   KEGG R01595; MetaNetX MNXR124874 Closed in the default model.

34. MAR00959, EC 1.13.11.34
   5(S)-HPETE → H2O + leukotriene A4  (cytosol)
   Genes: ALOX5
   Evidence: PMID 3164719, 3118366, 3006030
   KEGG R03058; MetaNetX MNXR107920 Closed in the default model.

35. MAR00960, EC 1.11.1.9
   5(S)-HPETE + 2 GSH → 5(S)-HETE + GSSG + H2O  (cytosol)
   Genes: GPX7 or PRDX6 or GPX8 or GPX4 or GPX2 or GPX6 or GPX3 or GPX5 or GPX1
   KEGG R07034; MetaNetX MNXR110745 Closed in the default model.

36. MAR00961, EC 1.13.11.31
   5(S)-HETE + 2 H+ + O2 → H2O + leukotriene B4  (cytosol)
   Genes: ALOX12
   Evidence: PMID 1326548, 7929234
   MetaNetX MNXR103948 Closed in the default model.

37. Carbonyl Reductase (NADPH), EC 1.1.1.184
   leukotriene B4 + NADP+ ⇌ 5-oxo-12-HETE + H+ + NADPH  (cytosol)
   Genes: CBR1 or CBR3
   Evidence: PMID 1326548, 7929234
   MetaNetX MNXR103916

38. MAR00979
   5-oxo-12-HETE ⇌ 5-oxo-6-trans-LTB4  (cytosol)
   Evidence: PMID 1326548, 7929234
   MetaNetX MNXR103915

39. MAR00980, EC 1.1.1.184
   5,12-DiHETE + NADP+ ⇌ 5-oxo-12-HETE + H+ + NADPH  (cytosol)
   Genes: DHRS4 or CBR1 or CBR3
   Evidence: PMID 7929234, 1326548
   MetaNetX MNXR103916

40. Leukotriene-B4 20-Monooxygenase, EC 1.14.13.30
   H+ + leukotriene B4 + NADPH + O2 → 5,12,20-TriHETE + H2O + NADP+  (cytosol)
   Evidence: PMID 10224163, 2377602, 9837935
   MetaNetX MNXR103940 Closed in the default model.

41. MAR00969, EC 1.14.13.30
   5(S)-HETE + H+ + NADPH + O2 → 20-hydroxy-5S-HETE + H2O + NADP+  (cytosol)
   Genes: CYP4F11 or CYP4F22 or CYP4F2 or CYP4F8 or CYP4F3
   Evidence: PMID 7929234, 1326548
   MetaNetX MNXR103917

42. MAR00971, EC 1.13.11.34
   5(S)-HETE + 2 H+ + O2 → 5,15-DiHETE + H2O  (cytosol)
   Genes: ALOX5
   Evidence: PMID 1326548, 7929234
   MetaNetX MNXR103918

43. MAR00973, EC 1.1.1.184
   5(S)-HETE + NADP+ ⇌ 5-oxo-ETE + H+ + NADPH  (cytosol)
   Genes: DHRS4 or CBR1 or CBR3
   Evidence: PMID 1326548, 7929234
   MetaNetX MNXR103919

44. MAR00976, EC 1.13.11.31
   5-oxo-ETE + 2 H+ + O2 → 5-oxo-12-HETE + H2O  (cytosol)
   Genes: ALOX12
   Evidence: PMID 7929234, 1326548
   MetaNetX MNXR103949 Closed in the default model.

45. Arachidonate 12-Lipoxygenase, EC 1.13.11.31
   2 5-oxo-ETE + O2 → 2 5-oxo-12-HETE  (cytosol)
   Genes: ALOX12
   Evidence: PMID 1326548, 7929234
   MetaNetX MNXR103949

46. MAR00963, EC 1.11.1.9
   5(S)-HPETE + 2 GSH → 5(S)-HETE + GSSG + H2O  (mitochondria)
   Genes: GPX7 or PRDX6 or GPX8 or GPX4 or GPX2 or GPX6 or GPX3 or GPX5 or GPX1
   KEGG R07034; MetaNetX MNXR110745

47. MAR00964, EC 1.13.11.31
   5(S)-HETE + 2 H+ + O2 → H2O + leukotriene B4  (mitochondria)
   Genes: ALOX12
   Evidence: PMID 1326548, 7929234
   MetaNetX MNXR103948 Closed in the default model.

48. Carbonyl Reductase (NADPH), EC 1.1.1.184
   leukotriene B4 + NADP+ ⇌ H+ + NADPH + 5-oxo-12-HETE  (mitochondria)
   Genes: DHRS4
   Evidence: PMID 1326548, 7929234
   MetaNetX MNXR103916

49. Carbonyl Reductase (NADPH), EC 1.1.1.184
   5(S)-HETE + NADP+ ⇌ H+ + NADPH + 5-oxo-ETE  (mitochondria)
   Genes: DHRS4
   Evidence: PMID 1326548, 7929234
   MetaNetX MNXR103919

50. Arachidonate 12-Lipoxygenase, EC 1.13.11.31
   O2 + 2 5-oxo-ETE → 2 5-oxo-12-HETE  (mitochondria)
   Evidence: PMID 1326548, 7929234
   MetaNetX MNXR103949

51. MAR00967, EC 1.13.11.31
   5(S)-HETE + 2 H+ + O2 → H2O + leukotriene B4  (endoplasmic reticulum)
   Genes: ALOX12
   Evidence: PMID 1326548, 7929234
   MetaNetX MNXR103948 Closed in the default model.

52. MAR00981, EC 1.14.13.30
   5,12-DiHETE + H+ + NADPH + O2 → 5,12,20-TriHETE + H2O + NADP+  (cytosol)
   Genes: CYP4F11 or CYP4F22 or CYP4F2 or CYP4F8 or CYP4F3
   Evidence: PMID 9837935, 2377602, 10224163
   MetaNetX MNXR103940

53. MAR00983, EC 1.13.11.33
   arachidonate + O2 → 15(S)-HPETE  (cytosol)
   Genes: ALOX15 or ALOX15B
   KEGG R01593; MetaNetX MNXR107075 Closed in the default model.

54. MAR00991, EC 1.14.14.1
   15(S)-HPETE ⇌ 15H-11,12-EETA  (cytosol)
   Genes: CYP3A43 or CYP2D6 or CYP3A5 or CYP2C18 or CYP2E1 or CYP2J2 or CYP19A1 or CYP1B1 or CYP2C9 or CYP2C8 or CYP1A1 or CYP1A2 or CYP4B1 or CYP2U1 or CYP3A4 or CYP3A7 or CYP2C19 or CYP2S1 or CYP4F11 or CYP4Z1 or CYP4F12 or CYP4X1 or CYP4F8 or CYP2B6 or CYP2F1 or CYP2A13 or CYP2A7 or CYP2A6
   KEGG R07042; MetaNetX MNXR110752

55. MAR00992, EC 1.14.14.1
   11,12,15-THETA ⇌ 15H-11,12-EETA + H2O  (cytosol)
   Genes: CYP3A43 or CYP2D6 or CYP3A5 or CYP2C18 or CYP2E1 or CYP2J2 or CYP19A1 or CYP1B1 or CYP2C9 or CYP2C8 or CYP1A1 or CYP1A2 or CYP4B1 or CYP2U1 or CYP3A4 or CYP3A7 or CYP2C19 or CYP2S1 or CYP4F11 or CYP4Z1 or CYP4F12 or CYP4X1 or CYP4F8 or CYP2B6 or CYP2F1 or CYP2A13 or CYP2A7 or CYP2A6
   KEGG R07044; MetaNetX MNXR110754

56. MAR00993, EC 1.14.14.1
   11h-14,15-EETA ⇌ 15(S)-HPETE  (cytosol)
   Genes: CYP3A43 or CYP2D6 or CYP3A5 or CYP2C18 or CYP2E1 or CYP2J2 or CYP19A1 or CYP1B1 or CYP2C9 or CYP2C8 or CYP1A1 or CYP1A2 or CYP4B1 or CYP2U1 or CYP3A4 or CYP3A7 or CYP2C19 or CYP2S1 or CYP4F11 or CYP4Z1 or CYP4F12 or CYP4X1 or CYP4F8 or CYP2B6 or CYP2F1 or CYP2A13 or CYP2A7 or CYP2A6
   KEGG R07043; MetaNetX MNXR110753

57. MAR01010, EC 1.13.11.31
   14,15-DiHETE ⇌ 15(S)-HPETE  (cytosol)
   Genes: ALOX12
   Evidence: PMID 10224163
   KEGG R07043; MetaNetX MNXR103778

58. MAR01015, EC 1.13.11.34
   15(S)-HPETE + O2 → 5,6-epoxytetraene + H2O2  (cytosol)
   Genes: ALOX5
   Evidence: PMID 9870464, 11323741
   MetaNetX MNXR103777 Closed in the default model.

59. MAR01020, EC 3.3.2.9, 3.3.2.10
   5,6-epoxytetraene + H2O ⇌ lipoxin B4  (cytosol)
   Genes: EPHX2 or EPHX1
   Evidence: PMID 11323741, 9870464
   KEGG R07032; MetaNetX MNXR103779, MNXR110744

60. MAR01025, EC 3.3.2.9, 3.3.2.10
   5,6-epoxytetraene + H2O ⇌ lipoxin A4  (cytosol)
   Genes: EPHX2 or EPHX1
   Evidence: PMID 9870464, 11323741
   KEGG R07031; MetaNetX MNXR103780, MNXR110743

61. MAR00985, EC 1.13.11.33
   arachidonate + O2 → 15(S)-HPETE  (nucleus)
   Genes: ALOX15 or ALOX15B
   KEGG R01593

62. MAR01011, EC 1.13.11.31
   14,15-DiHETE ⇌ 15(S)-HPETE  (nucleus)
   Genes: ALOX12
   Evidence: PMID 10224163
   KEGG R07043; MetaNetX MNXR103778

63. MAR01016, EC 1.13.11.34
   15(S)-HPETE + O2 → 5,6-epoxytetraene + H2O2  (nucleus)
   Genes: ALOX5
   Evidence: PMID 9870464, 11323741
   MetaNetX MNXR103777 Closed in the default model.

64. MAR01021, EC 3.3.2.9, 3.3.2.10
   5,6-epoxytetraene + H2O ⇌ lipoxin B4  (nucleus)
   Genes: EPHX2 or EPHX1
   Evidence: PMID 11323741, 9870464
   KEGG R07032; MetaNetX MNXR103779, MNXR110744

65. MAR01026, EC 3.3.2.9, 3.3.2.10
   5,6-epoxytetraene + H2O ⇌ lipoxin A4  (nucleus)
   Genes: EPHX2 or EPHX1
   Evidence: PMID 9870464, 11323741
   KEGG R07031; MetaNetX MNXR110743

66. MAR00986, EC 1.13.11.33
   arachidonate + O2 → 15(S)-HPETE  (endoplasmic reticulum)
   Genes: ALOX15 or ALOX15B
   KEGG R01593

67. MAR01017, EC 1.13.11.34
   15(S)-HPETE + O2 → 5,6-epoxytetraene + H2O2  (endoplasmic reticulum)
   Genes: ALOX5
   Evidence: PMID 9870464, 11323741
   MetaNetX MNXR103777

68. MAR01022, EC 3.3.2.9, 3.3.2.10
   5,6-epoxytetraene + H2O ⇌ lipoxin B4  (endoplasmic reticulum)
   Genes: EPHX2 or EPHX1
   Evidence: PMID 11323741, 9870464
   KEGG R07032; MetaNetX MNXR103779, MNXR110744

69. MAR01027, EC 3.3.2.9, 3.3.2.10
   5,6-epoxytetraene + H2O ⇌ lipoxin A4  (endoplasmic reticulum)
   Genes: EPHX2 or EPHX1
   Evidence: PMID 9870464, 11323741
   KEGG R07031; MetaNetX MNXR103780, MNXR110743

70. MAR00994, EC 1.14.14.1
   11,14,15-THETA ⇌ 11h-14,15-EETA + H2O  (cytosol)
   Genes: CYP3A43 or CYP2D6 or CYP3A5 or CYP2C18 or CYP2E1 or CYP2J2 or CYP19A1 or CYP1B1 or CYP2C9 or CYP2C8 or CYP1A1 or CYP1A2 or CYP4B1 or CYP2U1 or CYP3A4 or CYP3A7 or CYP2C19 or CYP2S1 or CYP4F11 or CYP4Z1 or CYP4F12 or CYP4X1 or CYP4F8 or CYP2B6 or CYP2F1 or CYP2A13 or CYP2A7 or CYP2A6
   KEGG R07045; MetaNetX MNXR110755

71. MAR00995, EC 1.14.99.1
   arachidonate + H+ + NADPH + O2 → 15(R)-HETE + H2O + NADP+  (cytosol)
   Genes: PTGS2 or PTGS1

72. MAR00998, EC 1.13.11.34
   15(R)-HETE + O2 → (5S,6S)-epoxy-(15R)-hydroxy-ETE + H2O  (cytosol)
   Genes: ALOX5
   Evidence: PMID 11323741, 11323741, 9870464
   MetaNetX MNXR103597

73. MAR01002, EC 3.3.2.9, 3.3.2.10
   (5S,6S)-epoxy-(15R)-hydroxy-ETE + H2O ⇌ 15-epi-lipoxin A4  (cytosol)
   Genes: EPHX2 or EPHX1
   Evidence: PMID 11323741, 9870464, 11323741
   MetaNetX MNXR103586

74. MAR01006, EC 3.3.2.9, 3.3.2.10
   (5S,6S)-epoxy-(15R)-hydroxy-ETE + H2O ⇌ 15-epi-lipoxin B4  (cytosol)
   Genes: EPHX2 or EPHX1
   Evidence: PMID 11323741, 11323741, 9870464
   MetaNetX MNXR103588

75. MAR00997, EC 1.14.99.1
   arachidonate + H+ + NADPH + O2 → 15(R)-HETE + H2O + NADP+  (endoplasmic reticulum)
   Genes: PTGS2 or PTGS1

76. MAR01000, EC 1.13.11.34
   15(R)-HETE + O2 → (5S,6S)-epoxy-(15R)-hydroxy-ETE + H2O  (endoplasmic reticulum)
   Genes: ALOX5
   Evidence: PMID 11323741, 11323741, 9870464
   MetaNetX MNXR103597

77. MAR01004, EC 3.3.2.9, 3.3.2.10
   (5S,6S)-epoxy-(15R)-hydroxy-ETE + H2O ⇌ 15-epi-lipoxin A4  (endoplasmic reticulum)
   Genes: EPHX2 or EPHX1
   Evidence: PMID 11323741, 9870464, 11323741
   MetaNetX MNXR103586

78. MAR01008, EC 3.3.2.9, 3.3.2.10
   (5S,6S)-epoxy-(15R)-hydroxy-ETE + H2O ⇌ 15-epi-lipoxin B4  (endoplasmic reticulum)
   Genes: EPHX2 or EPHX1
   Evidence: PMID 11323741, 11323741, 9870464
   MetaNetX MNXR103588

79. MAR01013, EC 1.13.11.34
   14,15-DiHETE + 2 H+ + O2 → H2O + lipoxin B4  (cytosol)
   Genes: ALOX5
   Evidence: PMID 9870464, 11323741
   MetaNetX MNXR103782 Closed in the default model.

80. MAR01014, EC 1.13.11.34
   14,15-DiHETE + 2 H+ + O2 → H2O + lipoxin B4  (nucleus)
   Genes: ALOX5
   Evidence: PMID 9870464, 11323741
   MetaNetX MNXR103782

81. MAR01029, EC 1.13.11.31
   arachidonate + O2 → 12(S)-HPETE  (cytosol)
   Genes: ALOX12
   KEGG R01596; MetaNetX MNXR107078 Closed in the default model.

82. MAR01037, EC 1.13.11.31
   12(S)-HPETE + 2 GSH → 12(S)-HETE + GSSG + H2O  (cytosol)
   Genes: ALOX12

83. MAR01040
   12(S)-HETE + NADP+ → 12-oxoETE + H+ + NADPH  (cytosol)

84. MAR01071, EC 1.14.13.30
   12(S)-HETE + H+ + NADPH + O2 → 12,20-diHETE + H2O + NADP+  (cytosol)
   Genes: CYP4F11 or CYP4F22 or CYP4F2 or CYP4F8 or CYP4F3
   Evidence: PMID 3040745
   MetaNetX MNXR103946

85. MAR01073, EC 1.13.11.31
   12(S)-HETE + 2 H+ + O2 → 11,12-dihydroxy-(5E,7E,9E,14Z)-eicosatetraenoate + H2O  (cytosol)
   Genes: ALOX12

86. MAR01074, EC 1.3.1.-
   12(S)-HETE + H+ + NADH ⇌ 12-hetre + NAD+  (cytosol)
   Genes: PTGR1 or HSD17B12 or TECRL

87. MAR01075, EC 1.13.11.34
   12(S)-HETE + 2 H+ + O2 → H2O + leukotriene B4  (cytosol)
   Genes: ALOX5
   Evidence: PMID 9837935, 2377602, 10224163
   MetaNetX MNXR103939 Closed in the default model.

88. MAR01041, EC 5.4.4.-
   12(S)-HPETE ⇌ hepoxilin B3  (cytosol)
   KEGG R07040; MetaNetX MNXR110750

89. MAR01042
   H2O + hepoxilin B3 ⇌ trioxilin B3  (cytosol)
   KEGG R07037; MetaNetX MNXR110747

90. MAR01043, EC 1.11.1.9
   12(S)-HPETE ⇌ hepoxilin A3  (cytosol)
   Genes: GPX7 or PRDX6 or GPX8 or GPX4 or GPX2 or GPX6 or GPX3 or GPX5 or GPX1
   Evidence: PMID 9837935, 3942774, 2377602, 10224163
   KEGG R07039; MetaNetX MNXR103944, MNXR110749

91. MAR01050, EC 2.5.1.18
   GSH + hepoxilin A3 ⇌ hepoxilin A3-c  (cytosol)
   Genes: MGST1 or GSTO2 or GSTP1 or MGST2 or GSTT2 or GSTZ1 or GSTT2B or GSTM1 or GSTM5 or GSTM3 or MGST3 or PTGES or GSTO1 or HPGDS or GSTM4 or GSTA4 or GSTA3 or GSTA5 or GSTK1 or GSTM2 or GSTA1 or GSTA2
   Evidence: PMID 9755286
   MetaNetX MNXR103945

92. MAR01055, EC 3.3.2.9, 3.3.2.10
   H2O + hepoxilin A3 ⇌ trioxilin A3  (cytosol)
   Genes: EPHX2 or EPHX1
   Evidence: PMID 3942774
   MetaNetX MNXR103943

93. MAR01059, EC 1.14.13.30
   H+ + hepoxilin A3 + NADPH + O2 → 20-OH-hepoxilin A3 + H2O + NADP+  (cytosol)
   Genes: CYP4F11 or CYP4F22 or CYP4F2 or CYP4F8 or CYP4F3
   Evidence: PMID 9837935, 2377602, 10224163
   MetaNetX MNXR103942

94. MAR01030, EC 1.13.11.31
   arachidonate + O2 → 12(S)-HPETE  (extracellular)
   Genes: ALOX12
   KEGG R01596; MetaNetX MNXR107078 Closed in the default model.

95. MAR01045, EC 1.11.1.9
   12(S)-HPETE ⇌ hepoxilin A3  (extracellular)
   Genes: GPX7 or PRDX6 or GPX8 or GPX4 or GPX2 or GPX6 or GPX3 or GPX5 or GPX1
   Evidence: PMID 9837935, 3942774, 2377602, 10224163
   KEGG R07039; MetaNetX MNXR103944

96. MAR01033, EC 1.13.11.31
   arachidonate + O2 → 12(S)-HPETE  (endoplasmic reticulum)
   Genes: ALOX12
   KEGG R01596; MetaNetX MNXR107078

97. MAR01039, EC 1.13.11.31
   12(S)-HPETE + 2 GSH → 12(S)-HETE + GSSG + H2O  (endoplasmic reticulum)
   Genes: ALOX12

98. MAR01072, EC 1.14.13.30
   12(S)-HETE + H+ + NADPH + O2 → 12,20-diHETE + H2O + NADP+  (endoplasmic reticulum)
   Genes: CYP4F11 or CYP4F22 or CYP4F2 or CYP4F8 or CYP4F3
   Evidence: PMID 3040745
   MetaNetX MNXR103946

99. MAR01077, EC 1.13.11.34
   12(S)-HETE + 2 H+ + O2 → H2O + leukotriene B4  (endoplasmic reticulum)
   Genes: ALOX5
   Evidence: PMID 9837935, 2377602, 10224163
   MetaNetX MNXR103939 Closed in the default model.

100. MAR01049, EC 1.11.1.9
   12(S)-HPETE ⇌ hepoxilin A3  (endoplasmic reticulum)
   Genes: GPX7 or PRDX6 or GPX8 or GPX4 or GPX2 or GPX6 or GPX3 or GPX5 or GPX1
   Evidence: PMID 9837935, 3942774, 2377602, 10224163
   KEGG R07039; MetaNetX MNXR103944

101. MAR01057, EC 3.3.2.9, 3.3.2.10
   H2O + hepoxilin A3 ⇌ trioxilin A3  (endoplasmic reticulum)
   Genes: EPHX2 or EPHX1
   Evidence: PMID 3942774
   MetaNetX MNXR103943

102. MAR01061, EC 1.14.13.30
   H+ + hepoxilin A3 + NADPH + O2 → 20-OH-hepoxilin A3 + H2O + NADP+  (endoplasmic reticulum)
   Genes: CYP4F11 or CYP4F22 or CYP4F2 or CYP4F8 or CYP4F3
   Evidence: PMID 9837935, 2377602, 10224163
   MetaNetX MNXR103942

103. MAR01062, EC 1.13.11.31
   arachidonate + O2 → 8(S)-HPETE  (cytosol)
   Genes: ALOX12
   KEGG R07053; MetaNetX MNXR110763

104. MAR01063, EC 1.13.11.31
   8(S)-HPETE + 2 GSH → 8(S)-HETE + GSSG + H2O  (cytosol)
   Genes: ALOX12

105. MAR01064, EC 1.13.11.31
   arachidonate + O2 → (11R)-HPETE  (cytosol)
   Genes: ALOX12
   KEGG R07047; MetaNetX MNXR110757

106. MAR03015, EC 3.1.2.2, 3.1.2.22
   arachidonyl-CoA + H2O → arachidonate + CoA + H+  (peroxisome)
   Genes: ACOT7 or ACOT2 or PPT1 or BAAT or ACOT4 or ACOT1 or ACOT6 or PPT2 or EGFL8
   Evidence: PMID 10092594, 6151837
   KEGG R08183; MetaNetX MNXR105320, MNXR99131 Closed in the default model.

107. MAR00987, EC 1.13.11.33
   arachidonate + O2 → 15(S)-HPETE  (peroxisome)
   Genes: ALOX15 or ALOX15B
   KEGG R01593

108. MAR01018, EC 1.13.11.34
   15(S)-HPETE + O2 → 5,6-epoxytetraene + H2O2  (peroxisome)
   Genes: ALOX5
   Evidence: PMID 9870464, 11323741
   MetaNetX MNXR103777

109. MAR01023, EC 3.3.2.9, 3.3.2.10
   5,6-epoxytetraene + H2O ⇌ lipoxin B4  (peroxisome)
   Genes: EPHX2 or EPHX1
   Evidence: PMID 11323741, 9870464
   KEGG R07032; MetaNetX MNXR103779, MNXR110744

110. MAR01028, EC 3.3.2.9, 3.3.2.10
   5,6-epoxytetraene + H2O ⇌ lipoxin A4  (peroxisome)
   Genes: EPHX2 or EPHX1
   Evidence: PMID 9870464, 11323741
   KEGG R07031; MetaNetX MNXR103780, MNXR110743

111. MAR00996, EC 1.14.99.1
   arachidonate + H+ + NADPH + O2 → 15(R)-HETE + H2O + NADP+  (peroxisome)
   Genes: PTGS2 or PTGS1

112. MAR00999, EC 1.13.11.34
   15(R)-HETE + O2 → (5S,6S)-epoxy-(15R)-hydroxy-ETE + H2O  (peroxisome)
   Genes: ALOX5
   Evidence: PMID 11323741, 11323741, 9870464
   MetaNetX MNXR103597

113. MAR01003, EC 3.3.2.9, 3.3.2.10
   (5S,6S)-epoxy-(15R)-hydroxy-ETE + H2O ⇌ 15-epi-lipoxin A4  (peroxisome)
   Genes: EPHX2 or EPHX1
   Evidence: PMID 11323741, 9870464, 11323741
   MetaNetX MNXR103586

114. MAR01007, EC 3.3.2.9, 3.3.2.10
   (5S,6S)-epoxy-(15R)-hydroxy-ETE + H2O ⇌ 15-epi-lipoxin B4  (peroxisome)
   Genes: EPHX2 or EPHX1
   Evidence: PMID 11323741, 11323741, 9870464
   MetaNetX MNXR103588

115. MAR01034, EC 1.13.11.31
   arachidonate + O2 → 12(S)-HPETE  (peroxisome)
   Genes: ALOX12
   KEGG R01596; MetaNetX MNXR107078

116. MAR01048, EC 1.11.1.9
   12(S)-HPETE ⇌ hepoxilin A3  (peroxisome)
   Genes: GPX7 or PRDX6 or GPX8 or GPX4 or GPX2 or GPX6 or GPX3 or GPX5 or GPX1
   Evidence: PMID 9837935, 3942774, 2377602, 10224163
   KEGG R07039; MetaNetX MNXR103944

117. MAR01054, EC 2.5.1.18
   GSH + hepoxilin A3 ⇌ hepoxilin A3-c  (peroxisome)
   Genes: MGST1 or GSTO2 or GSTP1 or MGST2 or GSTT2 or GSTZ1 or GSTT2B or GSTM1 or GSTM5 or GSTM3 or MGST3 or PTGES or GSTO1 or HPGDS or GSTM4 or GSTA4 or GSTA3 or GSTA5 or GSTK1 or GSTM2 or GSTA1 or GSTA2
   Evidence: PMID 9755286
   MetaNetX MNXR103945

118. MAR01058, EC 3.3.2.9, 3.3.2.10
   H2O + hepoxilin A3 ⇌ trioxilin A3  (peroxisome)
   Genes: EPHX2 or EPHX1
   Evidence: PMID 3942774
   MetaNetX MNXR103943

Genes: CYP3A43, CYP2D6, CYP3A5, CYP2C18, CYP2E1, CYP2J2, CYP19A1, CYP1B1, CYP2C9, CYP2C8, CYP1A1, CYP1A2, CYP4B1, CYP2U1, CYP3A4, CYP3A7, CYP2C19, CYP2S1, CYP4F11, CYP4Z1, CYP4F12, CYP4X1, CYP4F8, CYP2B6, CYP2F1, CYP2A13, CYP2A7, CYP2A6, CYP3A7-CYP3A51P, CYP4A22, CYP4A11, EPHX2, EPHX1, ALOX5, GPX7, PRDX6, GPX8, GPX4, GPX2, GPX6, GPX3, GPX5, GPX1, ALOX12, CYP4F22, CYP4F2, CYP4F3, DHRS4, CBR1, CBR3, ALOX15, ALOX15B, PTGS2, PTGS1, MGST1, GSTO2, GSTP1, MGST2, GSTT2, GSTZ1, GSTT2B, GSTM1, GSTM5, GSTM3, MGST3, PTGES, GSTO1, HPGDS, GSTM4, GSTA4, GSTA3, GSTA5, GSTK1, GSTM2, GSTA1, GSTA2, ACAA1, HSD17B10, HADHA, ACOX3, ACOT7, ACOT8, ACOT2, ECHS1, SLC27A1, HSD17B4, BAAT, HADHB, HADH, SLC27A2, SLC27A3, AASDH, ACOX1, ACSF2, SLC27A4, ACAA2, ACSF3, ACOT4, ACOT1, AMACR, PTGR1, HSD17B12, TECRL, PPT1, ACOT6, PPT2, EGFL8